Exopolysaccharide biosynthesis - Burkholderia pseudomallei NAU35A-3
KEGG pathway bpsa00543
Organism: Burkholderia pseudomallei NAU35A-3 (Prokaryotes > Bacteria > Betaproteobacteria > Burkholderia)
Projected from a reference pathway through KEGG orthologs, so not all of it need apply to this organism.
Class: Metabolism > Glycan biosynthesis and metabolism

Extracellular polysaccharides or exopolysaccharides (EPS) are diverse macromolecules synthesized by microorganisms and secreted into the surrounding environment. Major parts of biofilms for bacterial communities are formed by exopolysaccharides, such as colonic acid, alginate, Psl polysaccharide, poly-N-acetyl-glucosamine and vibrio polysaccharide. Other examples of EPSs include amylovoran and stewartan in plant-pathogenic bacteria, as well as industrially used xanthan.

Genes:
BBU_2788: bacterial transferase hexapeptide family protein [K03819; EC 2.3.1.-]
cysE (BBU_3315): serine O-acetyltransferase [K00640; EC 2.3.1.30]
BBU_3594: serine acetyltransferase family protein [K00640; EC 2.3.1.30]
BBU_4701: bacterial transferase hexapeptide family protein [K00640; EC 2.3.1.30]
